Biotin metabolism in Staphylococcus aureus M0216
Subsystem of AGORA2 Staphylococcus aureus M0216, a genome-scale metabolic model of Staphylococcus aureus M0216, version 2.01. It holds 4 reactions and 5 genes.

1. 8-amino-7-oxononanoate synthase (AOXSr), EC 2.3.1.47
   L-alanine + proton + Pimeloyl-CoA <-> 8-Amino-7-oxononanoate + Carbon dioxide + Coenzyme A  (cytosol)

2. adenosylmethionine-8-amino-7-oxononanoate transaminase (AMAOTr), EC 2.6.1.62
   8-Amino-7-oxononanoate + S-Adenosyl-L-methionine <-> S-Adenosyl-4-methylthio-2-oxobutanoate + 7,8-Diaminononanoate  (cytosol)
   Genes: 1158516.3.1907.peg

3. biotin-carboxyl-carrier-protein:carbon-dioxide ligase (ADP-forming) (BTNCLi)
   Holocarboxylase (biotin covalent bound to Lys residue of apoC) + ATP + Bicarbonate -> ADP + Carboxybiotin-carboxyl-carrier protein + proton + hydrogenphosphate  (cytosol)
   Genes: UGG_RS08940 and UGG_RS08590 and UGG_RS08935 and unknown gene

4. Biotin synthase (BTS4), EC 2.8.1.6
   S-Adenosyl-L-methionine + Dethiobiotin + Sulfur -> Biotin + 5-Deoxyadenosine + proton + L-methionine  (cytosol)
   Genes: 1158516.3.1906.peg

Genes: 1158516.3.1907.peg, UGG_RS08940, UGG_RS08590, UGG_RS08935, 1158516.3.1906.peg